One subsystem of Lreu_draft_3_refined_3 (Lactobacillus_reuteri_MM41A_GEM), a genome-scale metabolic model of Limosilactobacillus reuteri: 19 reactions and 23 genes.
The model file names no subsystems; reactions are grouped by the subsystem or pathway that their identifiers have in BiGG, VMH, KEGG or MetaCyc, so a group may be only a fragment of its pathway.

1. Alanyl-tRNA synthetase, EC 6.1.1.7
   L-Alanine + ATP + TRNA(Ala) → L-Alanyl-tRNA(Ala) + AMP + Diphosphate  (cytosol)
   Genes: MBLCLPDI_00583

2. Arginyl-tRNA synthetase, EC 6.1.1.19
   L-Arginine + ATP + TRNA(Arg) → AMP + L-Arginyl-tRNA(Arg) + Diphosphate  (cytosol)
   Genes: MBLCLPDI_01405

3. Asparaginyl-tRNA synthetase, EC 6.1.1.22
   L-Asparagine + ATP + TRNA Asn C10H17O10PR2 → AMP + L-Asparaginyl-tRNA(Asn) + Diphosphate  (cytosol)
   Genes: MBLCLPDI_02051

4. Aspartyl-tRNA synthetase, EC 6.1.1.12, 6.1.1.23
   L-Aspartate + ATP + TRNA(Asp) → AMP + L-Aspartyl-tRNA(Asp) + Diphosphate  (cytosol)
   Genes: MBLCLPDI_00812

5. Cysteinyl-tRNA synthetase, EC 6.1.1.15, 6.1.1.16
   ATP + L-Cysteine + TRNA(Cys) → AMP + L-Cysteinyl-tRNA(Cys) + Diphosphate  (cytosol)
   Genes: MBLCLPDI_00330

6. Glycyl-tRNA synthetase, EC 6.1.1.14
   ATP + Glycine + TRNA(Gly) → AMP + Glycyl-tRNA(Gly) + Diphosphate  (cytosol)
   Genes: MBLCLPDI_00828 and MBLCLPDI_00829

7. Histidyl-tRNA synthetase, EC 6.1.1.21
   ATP + L-Histidine + TRNA(His) → AMP + L-Histidyl-tRNA(His) + Diphosphate  (cytosol)
   Genes: (MBLCLPDI_02010 or LLMG_RS06580_missing) or (MBLCLPDI_02010 or MBLCLPDI_01990)

8. Isoleucyl-tRNA synthetase, EC 6.1.1.5
   ATP + L-Isoleucine + TRNA(Ile) → AMP + L-Isoleucyl-tRNA(Ile) + Diphosphate  (cytosol)
   Genes: MBLCLPDI_00680

9. Leucyl-tRNA synthetase, EC 6.1.1.4
   ATP + L-Leucine + TRNA(Leu) → AMP + L-Leucyl-tRNA(Leu) + Diphosphate  (cytosol)
   Genes: MBLCLPDI_01432

10. Lysyl-tRNA synthetase, EC 6.1.1.6
   ATP + L-Lysine + TRNA(Lys) → AMP + L-Lysine-tRNA (Lys) + Diphosphate  (cytosol)
   Genes: MBLCLPDI_00289

11. Methionyl-tRNA synthetase, EC 6.1.1.10
   ATP + L-Methionine + TRNA(Met) → AMP + L-Methionyl-tRNA (Met) + Diphosphate  (cytosol)
   Genes: MBLCLPDI_00228

12. Methionyl tRNA formyltransferase, EC 2.1.2.9
   10-Formyltetrahydrofolate + L-Methionyl-tRNA (Met) → N-Formylmethionyl-tRNA + 5,6,7,8-Tetrahydrofolate  (cytosol)
   Genes: MBLCLPDI_01304

13. Phenylalanyl-tRNA synthetase, EC 6.1.1.20
   ATP + L-Phenylalanine + TRNA(Phe) → AMP + L-Phenylalanyl-tRNA(Phe) + Diphosphate  (cytosol)
   Genes: MBLCLPDI_01352 and MBLCLPDI_01353

14. Prolyl tRNA synthetase, EC 6.1.1.15
   ATP + L-Proline + TRNA(Pro) → AMP + H+ + Diphosphate + L-Prolyl-tRNA(Pro)  (cytosol)
   Genes: MBLCLPDI_00778

15. Seryl-tRNA synthetase, EC 6.1.1.11
   ATP + L-Serine + TRNA(Ser) → AMP + Diphosphate + L-Seryl-tRNA(Ser)  (cytosol)
   Genes: MBLCLPDI_00103

16. Threonyl-tRNA synthetase, EC 6.1.1.3
   ATP + L-Threonine + TRNA(Thr) → AMP + Diphosphate + L-Threonyl-tRNA(Thr)  (cytosol)
   Genes: MBLCLPDI_02025

17. Tryptophanyl-tRNA synthetase, EC 6.1.1.2
   ATP + TRNA(Trp) + L-Tryptophan → AMP + Diphosphate + L-Tryptophanyl-tRNA(Trp)  (cytosol)
   Genes: MBLCLPDI_00221

18. Tyrosyl-tRNA synthetase, EC 6.1.1.1
   ATP + TRNA(Tyr) + L-Tyrosine → AMP + Diphosphate + L-Tyrosyl-tRNA(Tyr)  (cytosol)
   Genes: MBLCLPDI_00154

19. Valyl-tRNA synthetase, EC 6.1.1.9
   ATP + TRNA(Val) + L-Valine → AMP + Diphosphate + L-Valyl-tRNA(Val)  (cytosol)
   Genes: MBLCLPDI_00554

Genes: MBLCLPDI_00583, MBLCLPDI_01405, MBLCLPDI_02051, MBLCLPDI_00812, MBLCLPDI_00330, MBLCLPDI_01304, MBLCLPDI_00828, MBLCLPDI_00829, MBLCLPDI_02010, LLMG_RS06580_missing, MBLCLPDI_01990, MBLCLPDI_00680, MBLCLPDI_01432, MBLCLPDI_00289, MBLCLPDI_00228, MBLCLPDI_01352, MBLCLPDI_01353, MBLCLPDI_00778, MBLCLPDI_00103, MBLCLPDI_02025, MBLCLPDI_00221, MBLCLPDI_00154, MBLCLPDI_00554

Subsystem: tRNA charging